2130.41 (emmamglass/Bacterial_Pathogens_GENRE_Database): Taurine and hypotaurine metabolism
Organism: Ureaplasma urealyticum
3 reactions and 3 genes.
The model file names no subsystems; reactions are grouped by the subsystem or pathway that their identifiers have in BiGG, VMH, KEGG or MetaCyc, so a group may be only a fragment of its pathway.
Identifiers like hpaz:K756_11830 are KEGG genes, often of other species, which seem to stand in for this genome's matching genes.

1. (5-L-Glutamyl)-Peptide:Taurine 5-Glutamyltransferase (rxn06025_c), EC 2.3.2.2
   Taurine + (5-L-Glutamyl)-peptide ⇌ 5-Glutamyl-taurine + Peptide  (cytosol)
   Genes: hpaz:K756_11830

2. Acetate Kinase (Ec:2.7.2.1) (rxn34299_c), EC 2.7.2.15
   Acetate + ATP ⇌ Acetylphosphate + ADP  (cytosol)
   Genes: uue:UUR10_0541

3. Acetyl-Coa:Phosphate Acetyltransferase (rxn34298_c), EC 2.3.1.8
   Acetyl-CoA + Phosphate ⇌ CoA + Acetylphosphate  (cytosol)
   Genes: uue:UUR10_0072